One subsystem of EMBL GEMs Staphylococcus capitis subsp capitis AYP1020, a genome-scale metabolic model of Staphylococcus capitis subsp capitis AYP1020: 8 reactions and 3 genes.
The model file names no subsystems; reactions are grouped by the subsystem or pathway that their identifiers have in BiGG, VMH, KEGG or MetaCyc, so a group may be only a fragment of its pathway.

1. Cadmium (+2) transport in via permease (no H+)
   Cadmium [periplasm] => Cadmium [cytosol]
   Genes: WP_002433109.1

2. Cobalt transport in via permease (no H+)
   Co2+ [periplasm] => Co2+ [cytosol]
   Genes: WP_002433109.1

3. Copper transport in via permease (no H+)
   Cu2+ [periplasm] => Cu2+ [cytosol]
   Genes: WP_002433109.1

4. Potassium transport out via proton antiport (periplasm)
   Potassium [cytosol] + H+ [periplasm] => H+ [cytosol] + Potassium [periplasm]
   Genes: WP_047796629.1

5. Manganese transport in via permease (no H+)
   Mn2+ [periplasm] => Mn2+ [cytosol]
   Genes: WP_002433109.1

6. Sodium transport out via proton antiport (cytoplasm to periplasm)
   Sodium [cytosol] + H+ [periplasm] => H+ [cytosol] + Sodium [periplasm]
   Genes: WP_023351141.1 or WP_047796629.1

7. Ammonia reversible transport (periplasm)
   Ammonium [periplasm] <=> Ammonium [cytosol]
   Genes: none (spontaneous)

8. Zinc transport in via permease (no H+)
   Zinc [periplasm] => Zinc [cytosol]
   Genes: WP_002433109.1

Genes: WP_002433109.1, WP_047796629.1, WP_023351141.1

Subsystem: Inorganic Ion Transport and Metabolism